One subsystem of SRR9206405.asm1 (Gibbons-Lab/2021_microbiome_course_data), a genome-scale metabolic model of an organism or community that the file does not name: 7 reactions and 2 genes.
The model file names no subsystems; reactions are grouped by the subsystem or pathway that their identifiers have in BiGG, VMH, KEGG or MetaCyc, so a group may be only a fragment of its pathway.

1. Levulinate CoA ligase
   4 Oxopentanoate + ATP + CoA → 4 Oxopentanoyl CoA + AMP + Diphosphate  (cytosol)
   Genes: k141_54_249

2. 4 Oxopentanoyl CoA 4 dehydrogenase (NAD)
   4 Oxopentanoyl CoA + H+ + NADH → 4 Hydroxypentanoyl CoA + NAD+  (cytosol)
   Genes: k141_5_44

3. 4 Hydroxypentanoyl CoA kinase
   4 Hydroxypentanoyl CoA + ATP → 4 Phosphooxypentanoyl CoA + ADP + H+  (cytosol)

4. 4 (Phosphooxy pentanoyl CoA mutase
   4 Phosphooxypentanoyl CoA → 3 Pentenoyl CoA + Phosphate  (cytosol)

5. 4 (Phosphooxy pentanoyl CoA mutase
   3 Pentenoyl CoA ⇌ 2 Pentenoyl CoA  (cytosol)

6. 4 (Phosphooxy pentanoyl CoA mutase
   2 Pentenoyl CoA + H2O → 3-Hydroxypentoyl-CoA  (cytosol)

7. 4 Oxopentanoyl CoA 4 dehydrogenase (NADP)
   4 Oxopentanoyl CoA + H+ + NADPH → 4 Hydroxypentanoyl CoA + NADP+  (cytosol)
   Genes: k141_5_44

Genes: k141_5_44, k141_54_249

Subsystem: Alternate Carbon, Levulinate Metabolism